One subsystem of Path2Models BMID000000141638, a genome-scale metabolic model of Lactococcus lactis subsp. cremoris (strain SK11): 27 reactions and 19 genes.
The model assigns no subsystems; reactions are grouped by the KEGG pathway of their KEGG reaction, so a group may be only a fragment of its pathway. Arrows are two-way because the pipeline did not curate directions.

1. 2-(Nomega-L-arginino)succinate arginine-lyase (fumarate-forming), EC 4.3.2.1
   L-argininium(1+) + fumarate(2-) ⇌ (N(omega)-L-arginino)succinate(1-)  (intracellular)
   Genes: LACR_0126

2. L-Citrulline:L-aspartate ligase (AMP-forming), EC 6.3.4.5
   H(+) + diphosphate(3-) + AMP + (N(omega)-L-arginino)succinate(1-) ⇌ L-citrulline zwitterion + ATP + L-aspartate(1-)  (intracellular)
   Genes: LACR_0125

3. Carbamoyl-phosphate:L-ornithine carbamoyltransferase, EC 2.1.3.3
   H(+) + L-citrulline zwitterion + phosphate ⇌ L-ornithinium(1+) + carbamoyl phosphate(2-)  (intracellular)
   Genes: LACR_0860 or LACR_2321

4. N2-Acetyl-L-ornithine:L-glutamate N-acetyltransferase, EC 2.3.1.35
   L-ornithinium(1+) + N-acetyl-L-glutamate(2-) ⇌ N(2)-acetyl-L-ornithine zwitterion + L-glutamate  (intracellular)
   Genes: LACR_0857

5. N2-Acetyl-L-ornithine:2-oxoglutarate aminotransferase, EC 2.6.1.11
   2-oxoglutarate + N(2)-acetyl-L-ornithine zwitterion ⇌ 2-acetamido-5-oxopentanoate + L-glutamate  (intracellular)
   Genes: LACR_0858

6. N-acetyl-L-glutamate-5-semialdehyde:NADP+ 5-oxidoreductase (phosphrylating), EC 1.2.1.38
   H(+) + N-acetyl-L-gamma-glutamyl phosphate(3-) + NADPH ⇌ 2-acetamido-5-oxopentanoate + NADP(+) + phosphate  (intracellular)
   Genes: LACR_0856

7. L-Proline:NADP+ 5-oxidoreductase, EC 1.5.1.2
   2 H(+) + (S)-1-pyrroline-5-carboxylate + NADPH ⇌ L-proline + NADP(+)  (intracellular)
   Genes: LACR_2080

8. trans-4-Hydroxy-L-proline:NADP+ 5-oxidoreductase, EC 1.5.1.12, 1.5.1.2
   H(+) + H(+) + NADPH + 1-pyrroline-3-hydroxy-5-carboxylate ⇌ NADP(+) + trans-4-hydroxy-L-proline zwitterion  (intracellular)
   Genes: LACR_2080

9. trans-4-Hydroxy-L-proline:NAD+ 5-oxidoreductase, EC 1.5.1.12, 1.5.1.2
   H(+) + H(+) + NADH(2-) + 1-pyrroline-3-hydroxy-5-carboxylate ⇌ NAD(+) + trans-4-hydroxy-L-proline zwitterion  (intracellular)
   Genes: LACR_2080

10. trans-4-Hydroxy-L-proline:(acceptor) oxidoreductase, EC 1.5.-.-, 1.5.1.12, 1.5.99.8
   H(+) + FADH2 + 1-pyrroline-3-hydroxy-5-carboxylate ⇌ trans-4-hydroxy-L-proline zwitterion + FAD  (intracellular)
   Genes: LACR_2080

11. L-Proline:NAD+ 5-oxidoreductase, EC 1.5.1.2, 1.5.99.8
   H(+) + H(+) + NADH(2-) + (S)-1-pyrroline-5-carboxylate ⇌ L-proline + NAD(+)  (intracellular)
   Genes: LACR_2080

12. L-glutamate:NAD+ oxidoreductase (deaminating), EC 1.4.1.2, 1.4.1.3, 1.4.1.4
   H2O + NAD(+) + L-glutamate ⇌ H(+) + NADH(2-) + NH4(+) + 2-oxoglutarate  (intracellular)
   Genes: LACR_1406 or LACR_1407

13. L-Glutamate:NADP+ oxidoreductase (deaminating), EC 1.4.1.13, 1.4.1.2, 1.4.1.3, 1.4.1.4
   H2O + NADP(+) + L-glutamate ⇌ H(+) + NH4(+) + 2-oxoglutarate + NADPH  (intracellular)
   Genes: LACR_1406 or LACR_1407

14. ATP:carbamate phosphotransferase, EC 2.7.2.2
   2 H(+) + carbamoyl phosphate(2-) + ADP ⇌ CO(2) + NH4(+) + ATP  (intracellular)
   Genes: LACR_2318 or LACR_2319

15. Carbon-dioxide:ammonia ligase (ADP-forming,carbamate-phosphorylating), EC 6.3.4.16
   3 H(+) + carbamoyl phosphate(2-) + 2 ADP + phosphate ⇌ CO(2) + NH4(+) + H2O + 2 ATP  (intracellular)
   Genes: LACR_2318 or LACR_2319

16. L-Glutamate:ammonia ligase (ADP-forming), EC 6.3.1.2
   H(+) + L-glutamine zwitterion + ADP + phosphate ⇌ NH4(+) + ATP + L-glutamate  (intracellular)
   Genes: LACR_2512

17. acetyl-CoA:L-glutamate N-acetyltransferase, EC 2.1.4.1, 2.3.1.1
   H(+) + CoA + N-acetyl-L-glutamate(2-) ⇌ acetyl-CoA(4-) + L-glutamate  (intracellular)
   Genes: LACR_0857

18. acetyl-CoA:putrescine N-acetyltransferase, EC 2.3.1.57
   H(+) + N-acetylputrescinium + CoA ⇌ putrescine + acetyl-CoA(4-)  (intracellular)
   Genes: LACR_1724

19. N-Acetylputrescine acetylhydrolase, EC 3.5.1.62
   putrescine + acetate ⇌ N-acetylputrescinium + H2O  (intracellular)
   Genes: LACR_1724

20. ATP:L-glutamate 5-phosphotransferase, EC 2.7.2.11
   ATP + L-glutamate ⇌ L-gamma-glutamyl phosphate(2-) + ADP  (intracellular)
   Genes: LACR_1717

21. L-glutamate-5-semialdehyde:NADP+ 5-oxidoreductase (phosphorylating), EC 1.2.1.41
   H(+) + L-gamma-glutamyl phosphate(2-) + NADPH ⇌ L-glutamic 5-semialdehyde zwitterion + NADP(+) + phosphate  (intracellular)
   Genes: LACR_1716

22. L-Glutamine amidohydrolase, EC 1.4.1.13, 1.4.7.1, 3.5.1.2, 3.5.1.38, 4.3.3.6, 6.3.5.4, 6.3.5.5
   H2O + L-glutamine zwitterion ⇌ NH4(+) + L-glutamate  (intracellular)
   Genes: LACR_2512

23. 4-Guanidinobutanamide amidohydrolase, EC 3.5.1.4
   H2O + 4-guanidiniumylbutanamide(1+) ⇌ 4-guanidinobutanoic acid zwitterion + NH4(+)  (intracellular)
   Genes: LACR_0172

24. L-proline:(acceptor) oxidoreductase, EC 1.5.99.8
   H(+) + AH2 + (S)-1-pyrroline-5-carboxylate ⇌ L-proline + an oxidized electron acceptor  (intracellular)
   Genes: LACR_2080

25. N2-Acetyl-L-ornithine amidohydrolase, EC 3.5.1.14, 3.5.1.16
   H2O + N(2)-acetyl-L-ornithine zwitterion ⇌ L-ornithinium(1+) + acetate  (intracellular)
   Genes: LACR_0857

26. ATP:N-acetyl-L-glutamate 5-phosphotransferase, EC 2.7.2.8
   ATP + N-acetyl-L-glutamate(2-) ⇌ N-acetyl-L-gamma-glutamyl phosphate(3-) + ADP  (intracellular)
   Genes: LACR_0859

27. D-4-Hydroxy-2-oxoglutarate glyoxylate-lyase, EC 4.1.1.3, 4.1.2.14, 4.1.3.16
   pyruvate + glyoxylate ⇌ D-4-hydroxy-2-oxoglutarate  (intracellular)
   Genes: LACR_1740

Subsystem: Arginine and proline metabolism